Reactions with no subsystem in an organism or community that the file does not name
Subsystem of P1_A9 (Mvgnu/glyclact), a genome-scale metabolic model of an organism or community that the file does not name. It holds 334 reactions and 11 genes.

1. Aryl alcohol dehydrogenase (AALDH)
   NADH + Phenylacetaldehyde <=> NAD+ + Phenylethyl alcohol  (cytosol)
   Genes: OCCDPDAO_02306

2. AMP deaminase (AMPD2)
   AMP + H2O => IMP + Ammonia  (cytosol)
   Genes: OCCDPDAO_02581

3. Flavodoxin reductase (NADPH) (FLDR), EC 1.19.1.1
   Flavodoxin (oxidized) - obsolete + H+ + NADPH => Flavodoxin (reduced) - obsolete + NADP+  (cytosol)

4. Carboxylic acid dissociation (H2CO3D2)
   H+ + Bicarbonate <=> Carbonic acid  (cytosol)
   Genes: none (spontaneous)

5. 2--hydroxyphenylacetate hydroxylase (HPHACA)
   2-Hydroxyphenylacetate + H+ + NADH + O2 => H2O + Homogentisate + NAD+  (cytosol)

6. NADH peroxidase (NADHPO), EC 1.11.1.1
   Hydrogen peroxide + H+ + NADH => 2 H2O + NAD+  (cytosol)
   Genes: OCCDPDAO_04416 and OCCDPDAO_04417

7. Ferredoxin-Nitrite Reductase (NOR_syn_1)
   6 Reduced ferredoxin + 7 H+ + Nitrite => 6 Oxidized ferredoxin + 2 H2O + Ammonia  (cytosol)
   Genes: OCCDPDAO_00459

8. NADH oxidase (NOX), EC 1.6.3.1, 1.6.3.3
   H+ + NADH + O2 => Hydrogen peroxide + NAD+  (cytosol)
   Genes: OCCDPDAO_03502 or OCCDPDAO_03970

9. Ornithine cyclodeaminase (ORNCD_1)
   L Ornithine => H+ + Ammonia + L-Proline  (cytosol)
   Genes: OCCDPDAO_05833

10. Biomass reaction (Growth)
   0.000223 10-Formyltetrahydrofolate + 0.513689 L-Alanine + 0.000223 S-Adenosyl-L-methionine + 0.295792 L-Arginine + 0.241055 L-Asparagine + 0.241055 L-Aspartate + 54.1248 ATP + 0.005205 Calcium + 0.005205 Chloride + 0.000576 CoA + 0.0001 Co2+ + 0.133508 CTP + 0.000709 Copper + 0.09158 L-Cysteine + 0.026166 DATP + 0.027017 DCTP + 0.027017 DGTP + 0.026166 DTTP + 0.000223 FAD + 0.006715 Fe2+ + 0.007808 Iron (Fe3+) + 0.26316 L-Glutamine + 0.26316 L-Glutamate + 0.612638 Glycine + 0.215096 GTP + 48.6015 H2O + 0.094738 L-Histidine + 0.290529 L-Isoleucine + 0.195193 Potassium + 0.450531 L-Leucine + 0.343161 L-Lysine + 0.153686 L-Methionine + 0.008675 Magnesium + 0.000223 5,10-Methylenetetrahydrofolate + 0.000691 Manganese + 0.0001 Menaquinol 8 + 0.001831 NAD+ + 0.000447 NADP+ + 0.185265 L-Phenylalanine + 0.221055 L-Proline + 0.000223 Pyridoxal 5'-phosphate + 0.000223 Riboflavin C17H20N4O6 + 0.215792 L-Serine + 0.004338 Sulfate + 0.000223 5,6,7,8-Tetrahydrofolate + 0.000223 Thiamine diphosphate + 0.253687 L-Threonine + 0.056843 L-Tryptophan + 0.137896 L-Tyrosine + 0.1 Undecaprenyl-diphospho-N-acetylmuramoyl-(N-acetylglucosamine)-L-ala-D-glu-meso-2,6-diaminopimeloyl-D-ala-D-ala + 0.144104 UTP + 0.423162 L-Valine + 0.000341 Zinc => 53.95 ADP + 53.95 H+ + 53.9457 Phosphate + 0.773903 Diphosphate  (cytosol)

11. PDC
   2-(alpha-Hydroxyethyl)thiamine diphosphate <=> Acetaldehyde + Thiamine diphosphate  (cytosol)
   Genes: OCCDPDAO_01796

12. Pyruvate acetaldehydetransferase (decarboxylating) (ACLSa_1)
   2 H+ + Pyruvate + Thiamine diphosphate => 2-(alpha-Hydroxyethyl)thiamine diphosphate + CO2  (cytosol)
   Genes: OCCDPDAO_00074

13. 2-aceto-2-hydroxybutanoate synthase (ACHBS2)
   2-(alpha-Hydroxyethyl)thiamine diphosphate + 2-Oxobutanoate => (S)-2-Aceto-2-hydroxybutanoate + H+ + Thiamine diphosphate  (cytosol)
   Genes: OCCDPDAO_00074

14. Acetolactate synthase (ACLSb_1)
   2-(alpha-Hydroxyethyl)thiamine diphosphate + Pyruvate => (S)-2-Acetolactate + H+ + Thiamine diphosphate  (cytosol)
   Genes: OCCDPDAO_00074

15. Tryptophan synthase (TRPS3_1)
   C'-(3-Indolyl)-glycerol 3-phosphate => Glyceraldehyde 3-phosphate + Indole  (cytosol)
   Genes: OCCDPDAO_03511

16. Tryptophan synthase (TRPS2_1)
   Indole + L-Serine <=> H2O + L-Tryptophan  (cytosol)
   Genes: OCCDPDAO_03511

17. 1,3-Propanediol exchange (EX_13ppd_e)
   1,3-Propanediol <=>  (extracellular space)

18. 1,4-alpha-D-glucan exchange (EX_14glucan_e), EC 2.4.1.161
   1,4-alpha-D-glucan <=>  (extracellular space)

19. 2',3'-Cyclic AMP exchange (EX_23camp_e)
   2',3'-Cyclic AMP <=>  (extracellular space)

20. 2',3'-Cyclic CMP exchange (EX_23ccmp_e)
   2',3'-Cyclic CMP <=>  (extracellular space)

21. 2',3'-Cyclic GMP exchange (EX_23cgmp_e)
   2',3'-Cyclic GMP <=>  (extracellular space)

22. 2',3'-Cyclic UMP exchange (EX_23cump_e)
   2',3'-Cyclic UMP <=>  (extracellular space)

23. 2 5 diketo D gluconate exchange (EX_25dkglcn_e)
   2,5-diketo-D-gluconate <=>  (extracellular space)

24. Meso-2,6-Diaminoheptanedioate exchange (EX_26dap__M_e)
   Meso-2,6-Diaminoheptanedioate <=>  (extracellular space)

25. EX_2ameph_e
   2-Aminoethylphosphonate <=>  (extracellular space)

26. 2-Dehydro-3-deoxy-D-gluconate exchange (EX_2ddglcn_e)
   2-Dehydro-3-deoxy-D-gluconate <=>  (extracellular space)

27. 2  Hydroxymethyl phenol exchange (EX_2hxmp_e)
   2 Hydroxymethyl phenol <=>  (extracellular space)

28. N  2 methyl 3 5 dinitrophenyl  4 methyl 3 5 dinitroaniline exchange (EX_2m35mdntha_e)
   N 2 methyl 3 5 dinitrophenyl 4 methyl 3 5 dinitroaniline <=>  (extracellular space)

29. 2-Oxobutanoate exchange (EX_2obut_e)
   2-Oxobutanoate <=>  (extracellular space)

30. D Glycerate 2 phosphate exchange (EX_2pg_e)
   D-Glycerate 2-phosphate <=>  (extracellular space)

31. 2 Phosphoglycolate exchange (EX_2pglyc_e)
   2-Phosphoglycolate <=>  (extracellular space)

32. N N bis 3 5 dinitrotolyl  amine exchange (EX_35dnta_e)
   N N bis 3 5 dinitrotolyl amine <=>  (extracellular space)

33. 3'-AMP exchange (EX_3amp_e)
   3 AMP <=>  (extracellular space)

34. 3'-cmp exchange (EX_3cmp_e)
   3 CMP <=>  (extracellular space)

35. 3'-GMP exchange (EX_3gmp_e)
   Guanosine 3 phosphate <=>  (extracellular space)

36. 3-Methylbutanoic acid exchange (EX_3mb_e)
   3-Methylbutanoic acid <=>  (extracellular space)

37. 3 Phospho D glycerate exchange (EX_3pg_e)
   3-Phospho-D-glycerate <=>  (extracellular space)

38. 3'-UMP exchange (EX_3ump_e)
   3 UMP <=>  (extracellular space)

39. 4-Aminobutanoate exchange (EX_4abut_e)
   4-Aminobutanoate <=>  (extracellular space)

40. 4-Amino-5-hydroxymethyl-2-methylpyrimidin e exchange (EX_4ahmmp_e)
   4-Amino-5-hydroxymethyl-2-methylpyrimidine <=>  (extracellular space)

41. 4-Hydroxy-benzyl alcohol exchange (EX_4hba_e)
   4-Hydroxy-benzyl alcohol <=>  (extracellular space)

42. 4-Hydroxybenzaldehyde exchange (EX_4hbald_e)
   4-Hydroxybenzaldehyde <=>  (extracellular space)

43. EX 4hbz LPAREN e RPAREN (EX_4hbz_e)
   4-Hydroxybenzoate <=>  (extracellular space)

44. 4 hydroxy phenylacetic acid exhcnage (EX_4hoxpac_e)
   4 Hydroxyphenylacetic acid C8H8O3 <=>  (extracellular space)

45. 4 hydroxyphenylacetate exchange (EX_4hphac_e)
   4-Hydroxyphenylacetate <=>  (extracellular space)

46. Exchange reaction for hydroxy proline (EX_4hpro_LT_e)
   Trans 4 Hydroxy L proline <=>  (extracellular space)

47. 5 Aminopentanoate exchange (EX_5aptn_e)
   5-Aminopentanoate <=>  (extracellular space)

48. L-alanine-L-glutamate exchange (EX_LalaLglu_e)
   L-alanine-L-glutamate <=>  (extracellular space)

49. L-Cysteate exchange (EX_Lcyst_e)
   L-Cysteate <=>  (extracellular space)

50. EX_abg4_e
   4-aminobenzoate-glutamate <=>  (extracellular space)

51. L Arabinitol exchange (EX_abt__L_e)
   L Arabinitol <=>  (extracellular space)

52. L Arabinitol exchange (EX_abt_e)
   L Arabinitol <=>  (extracellular space)

53. Acetate exchange (EX_ac_e)
   Acetate <=>  (extracellular space)

54. Acetoacetate exchange (EX_acac_e)
   Acetoacetate <=>  (extracellular space)

55. Acetaldehyde exchange (EX_acald_e)
   Acetaldehyde <=>  (extracellular space)

56. N-Acetyl-D-glucosamine exchange (EX_acgam_e)
   N-Acetyl-D-glucosamine <=>  (extracellular space)

57. N-Acetyl-D-mannosamine exchange (EX_acmana_e)
   N-Acetyl-D-mannosamine <=>  (extracellular space)

58. N-Acetylneuraminate exchange (EX_acnam_e)
   N-Acetylneuraminate <=>  (extracellular space)

59. Cisaconitate exchange (EX_acon_C_e)
   Cis-Aconitate <=>  (extracellular space)

60. O-Acetyl-L-serine exchange (EX_acser_e)
   O-Acetyl-L-serine <=>  (extracellular space)

61. EX actn R LPAREN e RPAREN (EX_actn__R_e)
   R Acetoin <=>  (extracellular space)

62. EX ad LPAREN e RPAREN (EX_ad_e)
   Acetamide <=>  (extracellular space)

63. Adenine exchange (EX_ade_e)
   Adenine <=>  (extracellular space)

64. Adenosine exchange (EX_adn_e)
   Adenosine <=>  (extracellular space)

65. 2-Oxoglutarate exchange (EX_akg_e)
   2-Oxoglutarate <=>  (extracellular space)

66. Beta-Alanine exchange (EX_ala_B_e)
   Beta-Alanine <=>  (extracellular space)

67. Ala L asp L exchange (EX_ala_L_asp__L_e)
   Ala L asp L <=>  (extracellular space)

68. Ala L glu L exchange (EX_ala_L_glu__L_e)
   Ala L glu L <=>  (extracellular space)

69. EX_ala_L_thr__L_e
   Ala-L-Thr-L <=>  (extracellular space)

70. D-Alanine exchange (EX_ala__D_e)
   D-Alanine <=>  (extracellular space)

71. L-Alanine exchange (EX_ala__L_e)
   L-Alanine <=>  (extracellular space)

72. Ala-gln exchange (EX_ala_gln_e)
   Ala-Gln <=>  (extracellular space)

73. Ala-His exchange (EX_ala_his_e)
   Ala-His <=>  (extracellular space)

74. Ala-leu exchange (EX_ala_leu_e)
   Ala-Leu <=>  (extracellular space)

75. D-Alanyl-D-alanine exchange (EX_alaala_e)
   D-Alanyl-D-alanine <=>  (extracellular space)

76. L-alanylglycine exchange (EX_alagly_e)
   L-alanylglycine <=>  (extracellular space)

77. L alaninylhistidine exchange (EX_alahis_e)
   L alaninylhistidine <=>  (extracellular space)

78. L alaninylleucine exchange (EX_alaleu_e)
   L alaninylleucine <=>  (extracellular space)

79. L alaninylthreonine exchange (EX_alathr_e)
   L alaninylthreonine <=>  (extracellular space)

80. L alaninyltryptophan exchange (EX_alatrp_e)
   L alaninyltryptophan <=>  (extracellular space)

81. D-Allose exchange (EX_all__D_e)
   D-Allose <=>  (extracellular space)

82. AMP exchange (EX_amp_e)
   AMP <=>  (extracellular space)

83. N-Acetyl-D-glucosamine(anhydrous)N-Acetylmuramic acid exchange (EX_anhgm_e)
   N-Acetyl-D-glucosamine(anhydrous)N-Acetylmuramic acid <=>  (extracellular space)

84. Arbutin exchange (EX_arbt_e)
   Arbutin <=>  (extracellular space)

85. L-Arginine exchange (EX_arg__L_e)
   L-Arginine <=>  (extracellular space)

86. L-Asparagine exchange (EX_asn__L_e)
   L-Asparagine <=>  (extracellular space)

87. Arsenite exchange (EX_aso3_e)
   Arsenite <=>  (extracellular space)

88. Arsenate exchange (EX_aso4_e)
   Arsenate <=>  (extracellular space)

89. D-Aspartate exchange (EX_asp__D_e)
   D-Aspartate <=>  (extracellular space)

90. L-Aspartate exchange (EX_asp__L_e)
   L-Aspartate <=>  (extracellular space)

91. R R  2 3 Butanediol exchange (EX_btd_RR_e)
   R R 2 3 Butanediol <=>  (extracellular space)

92. Biotin exchange (EX_btn_e)
   Biotin <=>  (extracellular space)

93. Butanol exchange (EX_btoh_e)
   Butanol <=>  (extracellular space)

94. Butyrate (n-C4:0) exchange (EX_but_e)
   Butyrate (n-C4:0) <=>  (extracellular space)

95. Butanesulfonate exchange (EX_butso3_e)
   Butanesulfonate <=>  (extracellular space)

96. Benzoate exchange (EX_bz_e)
   Benzoate <=>  (extracellular space)

97. Benzaldehyde exchange (EX_bzal_e)
   Benzaldehyde <=>  (extracellular space)

98. Benzyl alcohol exchange (EX_bzalc_e)
   Benzyl alcohol <=>  (extracellular space)

99. Calcium exchange (EX_ca2_e), EC 3.6.3.8
   Calcium <=>  (extracellular space)

100. Exchange reaction for carnosine (EX_carn_e)
   L-Carnosine <=>  (extracellular space)

101. Cellulose (n=4 repeating units) exchange (EX_cell4_e)
   Cellulose (n=4 repeating units) <=>  (extracellular space)

102. Cellobiose exchange (EX_cellb_e)
   Cellobiose <=>  (extracellular space)

103. Cys-Gly exchange (EX_cgly_e)
   Cys Gly <=>  (extracellular space)

104. Choline exchange (EX_chol_e)
   Choline <=>  (extracellular space)

105. EX chols LPAREN e RPAREN (EX_chols_e)
   Choline sulfate <=>  (extracellular space)

106. Chorismate exchange (EX_chor_e)
   Chorismate <=>  (extracellular space)

107. Citrate exchange (EX_cit_e)
   Citrate <=>  (extracellular space)

108. Chloride exchange (EX_cl_e)
   Chloride <=>  (extracellular space)

109. CMP exchange (EX_cmp_e)
   CMP <=>  (extracellular space)

110. CO2 exchange (EX_co2_e)
   CO2 <=>  (extracellular space)

111. EX co LPAREN e RPAREN (EX_co_e)
   Carbon monoxide <=>  (extracellular space)

112. Co2+ exchange (EX_cobalt2_e)
   Co2+ <=>  (extracellular space)

113. L-Carnitine exchange (EX_crn_e)
   L-Carnitine <=>  (extracellular space)

114. Crotonobetaine exchange (EX_ctbt_e)
   Crotonobetaine <=>  (extracellular space)

115. Cu2+ exchange (EX_cu2_e)
   Copper <=>  (extracellular space)

116. Cu+ exchange (EX_cu_e)
   Cu+ <=>  (extracellular space)

117. Hydrogen cyanide exchange (EX_cyan_e)
   Hydrogen cyanide <=>  (extracellular space)

118. L-Cysteine exchange (EX_cys__L_e)
   L-Cysteine <=>  (extracellular space)

119. Cytidine exchange (EX_cytd_e)
   Cytidine <=>  (extracellular space)

120. EX_d23hb_e
   2,3-dihydroxybenzoate <=>  (extracellular space)

121. EX_dachi_e
   Diacetylchitobiose <=>  (extracellular space)

122. Deoxyadenosine exchange (EX_dad_2_e)
   Deoxyadenosine <=>  (extracellular space)

123. DAMP exchange (EX_damp_e)
   DAMP <=>  (extracellular space)

124. Decanoate (n-C10:0) exchange (EX_dca_e)
   Decanoate (n-C10:0) <=>  (extracellular space)

125. DCMP exchange (EX_dcmp_e)
   DCMP <=>  (extracellular space)

126. Deoxycytidine exchange (EX_dcyt_e)
   Deoxycytidine <=>  (extracellular space)

127. Dextrin exchange (EX_dextrin_e)
   Dextrin <=>  (extracellular space)

128. DGMP exchange (EX_dgmp_e)
   DGMP <=>  (extracellular space)

129. Deoxyguanosine exchange (EX_dgsn_e)
   Deoxyguanosine <=>  (extracellular space)

130. DIMP exchange (EX_dimp_e)
   DIMP C10H12N4O7P <=>  (extracellular space)

131. Deoxyinosine exchange (EX_din_e)
   Deoxyinosine <=>  (extracellular space)

132. Deoxy D Ribose exchange (EX_drib_e)
   Deoxyribose <=>  (extracellular space)

133. DTMP exchange (EX_dtmp_e)
   DTMP <=>  (extracellular space)

134. DUMP exchange (EX_dump_e)
   DUMP <=>  (extracellular space)

135. Deoxyuridine exchange (EX_duri_e)
   Deoxyuridine <=>  (extracellular space)

136. Enterochelin exchange (EX_enter_e)
   Enterochelin <=>  (extracellular space)

137. Ethanesulfonate exchange (EX_ethso3_e)
   Ethanesulfonate <=>  (extracellular space)

138. Ethanol exchange (EX_etoh_e)
   Ethanol <=>  (extracellular space)

139. Exchange of Flavin adenine dinucleotide oxidized (EX_fad_e)
   FAD <=>  (extracellular space)

140. Formaldehyde exchange (EX_fald_e)
   Formaldehyde <=>  (extracellular space)

141. Fe2+ exchange (EX_fe2_e)
   Fe2+ <=>  (extracellular space)

142. Fe3+ exchange (EX_fe3_e)
   Iron (Fe3+) <=>  (extracellular space)

143. Fe(III)dicitrate exchange (EX_fe3dcit_e)
   Fe(III)dicitrate <=>  (extracellular space)

144. 2-3-dihydroxybenzoylserine trimer-Fe-III Exchange (EX_fe3dhbzs3_e)
   2-3-dihydroxybenzoylserine trimer-Fe-III <=>  (extracellular space)

145. Ferrypyoverdine  P putida KT2440 specific  exchange (EX_fe3pyovd_kt_e)
   Ferrypyoverdine P putida KT2440 specific <=>  (extracellular space)

146. Fe-enterobactin exchange (EX_feenter_e)
   Fe-enterobactin <=>  (extracellular space)

147. FMN exchange (EX_fmn_e)
   FMN C17H19N4O9P <=>  (extracellular space)

148. EX fol LPAREN e RPAREN (EX_fol_e)
   Folate <=>  (extracellular space)

149. Formate exchange (EX_for_e)
   Formate <=>  (extracellular space)

150. D-Fructose exchange (EX_fru_e)
   D-Fructose <=>  (extracellular space)

151. EX_fuc_e
   L-fuculose <=>  (extracellular space)

152. Fumarate exchange (EX_fum_e)
   Fumarate <=>  (extracellular space)

153. Sn-Glycero-3-phosphocholine exchange (EX_g3pc_e)
   Sn-Glycero-3-phosphocholine <=>  (extracellular space)

154. Sn-Glycero-3-phosphoethanolamine exchange (EX_g3pe_e)
   Sn-Glycero-3-phosphoethanolamine <=>  (extracellular space)

155. Glycerophosphoglycerol exchange (EX_g3pg_e)
   Glycerophosphoglycerol <=>  (extracellular space)

156. Sn-Glycero-3-phospho-1-inositol exchange (EX_g3pi_e)
   Sn-Glycero-3-phospho-1-inositol <=>  (extracellular space)

157. Glycerophosphoserine exchange (EX_g3ps_e)
   Glycerophosphoserine <=>  (extracellular space)

158. Beta D-Galactose exchange (EX_gal_bD_e)
   Beta D-Galactose <=>  (extracellular space)

159. D-Galactarate exchange (EX_galct__D_e)
   D-Galactarate <=>  (extracellular space)

160. D-Galactonate exchange (EX_galctn__D_e)
   D-Galactonate <=>  (extracellular space)

161. Galactitol exchange (EX_galt_e)
   Galactitol <=>  (extracellular space)

162. D-Galacturonate exchange (EX_galur_e)
   D-Galacturonate <=>  (extracellular space)

163. D-Glucosamine exchange (EX_gam_e)
   D-Glucosamine <=>  (extracellular space)

164. D-Glucose exchange (EX_glc__D_e)
   D-Glucose <=>  (extracellular space)

165. EX_glc__aD_e
   Alpha D-glucose <=>  (extracellular space)

166. D Gluconate exchange (EX_glcn__D_e)
   D Gluconate <=>  (extracellular space)

167. D-Gluconate exchange (EX_glcn_e)
   D-Gluconate <=>  (extracellular space)

168. D-Glucarate exchange (EX_glcr_e)
   D-Glucarate <=>  (extracellular space)

169. D-Glucuronate exchange (EX_glcur_e)
   D-Glucuronate <=>  (extracellular space)

170. L-Glutamine exchange (EX_gln__L_e)
   L-Glutamine <=>  (extracellular space)

171. L-Glutamate exchange (EX_glu__L_e)
   L-Glutamate <=>  (extracellular space)

172. Glutarate exchange (EX_glutar_e)
   Glutarate <=>  (extracellular space)

173. Gly asn L exchange (EX_gly_asn__L_e)
   Gly asn L <=>  (extracellular space)

174. Gly asp L exchange (EX_gly_asp__L_e)
   Gly asp L <=>  (extracellular space)

175. Gly-cys exchange (EX_gly_cys_e)
   Gly-Cys <=>  (extracellular space)

176. Glycine exchange (EX_gly_e)
   Glycine <=>  (extracellular space)

177. EX_gly_gln_e
   Gly-Gln <=>  (extracellular space)

178. Gly glu L exchange (EX_gly_glu__L_e)
   Gly glu L <=>  (extracellular space)

179. EX_gly_leu_e
   Gly-Leu <=>  (extracellular space)

180. Gly-met exchange (EX_gly_met_e)
   Gly-Met <=>  (extracellular space)

181. Gly-Phe exchange (EX_gly_phe_e)
   Gly-Phe <=>  (extracellular space)

182. Gly pro L exchange (EX_gly_pro__L_e)
   Gly pro L C7H12N2O3 <=>  (extracellular space)

183. Gly-tyr exchange (EX_gly_tyr_e)
   Gly-Tyr <=>  (extracellular space)

184. D-Glyceraldehyde exchange (EX_glyald_e)
   D-Glyceraldehyde <=>  (extracellular space)

185. Glycine betaine exchange (EX_glyb_e)
   Glycine betaine <=>  (extracellular space)

186. Glycerol 3-phosphate exchange (EX_glyc3p_e)
   Glycerol 3-phosphate <=>  (extracellular space)

187. (R)-Glycerate exchange (EX_glyc__R_e)
   (R)-Glycerate <=>  (extracellular space)

188. Glycerol exchange (EX_glyc_e)
   Glycerol <=>  (extracellular space)

189. Glycolate exchange (EX_glyclt_e)
   Glycolate <=>  (extracellular space)

190. L glycinylglutamine exchange (EX_glygln_e)
   L glycinylglutamine <=>  (extracellular space)

191. L glycinylglutamate exchange (EX_glyglu_e)
   L glycinylglutamate <=>  (extracellular space)

192. Exchange reaction for glycylglycine (EX_glygly_e)
   Glycylglycine <=>  (extracellular space)

193. EX_glyglygln_e
   Glycine-glycine-glutamine tripeptide <=>  (extracellular space)

194. L Glycinylmethionine exchange (EX_glymet_e)
   L Glycinylmethionine <=>  (extracellular space)

195. Exchange reaction for glycylphenylalaine (EX_glyphe_e)
   Glycylphenylalanine <=>  (extracellular space)

196. L glycinylserine exchange (EX_glyser_e)
   L glycinylserine <=>  (extracellular space)

197. GMP exchange (EX_gmp_e)
   GMP <=>  (extracellular space)

198. Guanosine exchange (EX_gsn_e)
   Guanosine <=>  (extracellular space)

199. Oxidized glutathione exchange (EX_gthox_e)
   Oxidized glutathione <=>  (extracellular space)

200. Reduced glutathione exchange (EX_gthrd_e)
   Reduced glutathione <=>  (extracellular space)

201. Guanine exchange (EX_gua_e)
   Guanine <=>  (extracellular space)

202. H2 exchange (EX_h2_e)
   Hydrogen <=>  (extracellular space)

203. Hydrogen peroxide exchange (EX_h2o2_e)
   Hydrogen peroxide <=>  (extracellular space)

204. H2O exchange (EX_h2o_e)
   H2O <=>  (extracellular space)

205. H+ exchange (EX_h_e)
   H+ <=>  (extracellular space)

206. EX_ham_e
   Hydroxylamine <=>  (extracellular space)

207. EX hco3 LPAREN e RPAREN (EX_hco3_e)
   Bicarbonate <=>  (extracellular space)

208. Hexanesulfonate exchange (EX_hexs_e)
   Hexanesulfonate <=>  (extracellular space)

209. L-Histidine exchange (EX_his__L_e)
   L-Histidine <=>  (extracellular space)

210. L histidinylglycine exchange (EX_hisgly_e)
   L histidinylglycine <=>  (extracellular space)

211. L histidinylhistidine exchange (EX_hishis_e)
   L histidinylhistidine <=>  (extracellular space)

212. Hydroquinone exchange (EX_hqn_e)
   Hydroquinone <=>  (extracellular space)

213. Hexanoate (n-C6:0) exchange (EX_hxa_e)
   Hexanoate (n-C6:0) <=>  (extracellular space)

214. Hypoxanthine exchange (EX_hxan_e)
   Hypoxanthine <=>  (extracellular space)

215. Isobutyrate exchange (EX_ibt_e)
   Isobutyrate <=>  (extracellular space)

216. Isocitrate exchange (EX_icit_e)
   Isocitrate <=>  (extracellular space)

217. L-Isoleucine exchange (EX_ile__L_e)
   L-Isoleucine <=>  (extracellular space)

218. IMP exchange (EX_imp_e)
   IMP <=>  (extracellular space)

219. Myo-Inositol exchange (EX_inost_e)
   Myo-Inositol <=>  (extracellular space)

220. Inosine exchange (EX_ins_e)
   Inosine <=>  (extracellular space)

221. Isethionic acid exchange (EX_isetac_e)
   Isethionic acid <=>  (extracellular space)

222. EX_istfrnA_e
   Iron bound extracellular staphyloferrin A <=>  (extracellular space)

223. EX_istfrnB_e
   Iron bound extracellular staphyloferrin B <=>  (extracellular space)

224. K+ exchange (EX_k_e)
   Potassium <=>  (extracellular space)

225. D-lactate exchange (EX_lac__D_e)
   D-Lactate <=>  (extracellular space)

226. L-Lactate exchange (EX_lac__L_e)
   L-Lactate <=>  (extracellular space)

227. Lactose exchange (EX_lcts_e)
   Lactose <=>  (extracellular space)

228. L-Leucine exchange (EX_leu__L_e)
   L-Leucine <=>  (extracellular space)

229. Exchange reaction for leucylleucine (EX_leuleu_e)
   Leucylleucine <=>  (extracellular space)

230. Lipoate exchange (EX_lipoate_e)
   Lipoate <=>  (extracellular space)

231. D Lysine exchange (EX_lys__D_e)
   D-Lysine <=>  (extracellular space)

232. L-Lysine exchange (EX_lys__L_e)
   L-Lysine <=>  (extracellular space)

233. EX_lysglugly_e
   Lysine-glutamine-glycine tripeptide <=>  (extracellular space)

234. Alpha Methyl D glucoside exchange (EX_madg_e)
   Alpha Methyl D glucoside <=>  (extracellular space)

235. L-Malate exchange (EX_mal__L_e)
   L-Malate <=>  (extracellular space)

236. Maltose exchange (EX_malt_e)
   Maltose <=>  (extracellular space)

237. Maltohexaose exchange (EX_malthx_e)
   Maltohexaose <=>  (extracellular space)

238. Maltotriose exchange (EX_malttr_e)
   Maltotriose <=>  (extracellular space)

239. D Mannose 1 phosphate exchange (EX_man1p_e)
   D-Mannose 1-phosphate <=>  (extracellular space)

240. D-Mannose exchange (EX_man_e)
   D-Mannose <=>  (extracellular space)

241. Beta Methylglucoside exchange (EX_mbdg_e)
   Beta Methylglucoside <=>  (extracellular space)

242. Methanol exchange (EX_meoh_e)
   Methanol <=>  (extracellular space)

243. Met L ala L exchange (EX_met_L_ala__L_e)
   Met L ala L C8H16N2O3S <=>  (extracellular space)

244. D-Methionine exchange (EX_met__D_e)
   D-Methionine <=>  (extracellular space)

245. L-Methionine exchange (EX_met__L_e)
   L-Methionine <=>  (extracellular space)

246. L methionine R oxide exchange (EX_metox__R_e)
   L methionine R oxide <=>  (extracellular space)

247. L Methionine S oxide exchange (EX_metox_e)
   L Methionine S oxide <=>  (extracellular space)

248. L-methionine-R-sulfoxide exchange (EX_metsox_R__L_e)
   L-methionine-R-sulfoxide <=>  (extracellular space)

249. L-Methionine S-oxide exchange (EX_metsox_S__L_e)
   L-Methionine Sulfoxide <=>  (extracellular space)

250. Mg exchange (EX_mg2_e)
   Magnesium <=>  (extracellular space)

251. Mn2+ exchange (EX_mn2_e)
   Manganese <=>  (extracellular space)

252. D-Mannitol exchange (EX_mnl_e)
   D-Mannitol <=>  (extracellular space)

253. Molybdate exchange (EX_mobd_e)
   Molybdate <=>  (extracellular space)

254. Methanesulfonate exchange (EX_mso3_e)
   Methanesulfonate <=>  (extracellular space)

255. N2 exchange (EX_n2_e)
   Nitrogen <=>  (extracellular space)

256. Nicotinate exchange (EX_nac_e)
   Nicotinate <=>  (extracellular space)

257. Nicotinamide exchange (EX_ncam_e)
   Nicotinamide <=>  (extracellular space)

258. Ammonia exchange (EX_nh4_e)
   Ammonium <=>  (extracellular space)

259. Nitrite exchange (EX_no2_e)
   Nitrite <=>  (extracellular space)

260. Nitrate exchange (EX_no3_e)
   Nitrate <=>  (extracellular space)

261. Nonanoate exchange (EX_nona_e)
   Nonanoate <=>  (extracellular space)

262. O2 exchange (EX_o2_e)
   O2 <=>  (extracellular space)

263. Octanoate (n-C8:0) exchange (EX_octa_e)
   Octanoate (n-C8:0) <=>  (extracellular space)

264. Exchange of Ornithine (EX_orn__D_e)
   D-Ornithine <=>  (extracellular space)

265. Ornithine exchange (EX_orn__L_e)
   L Ornithine <=>  (extracellular space)

266. Ornithine exchange (EX_orn_e)
   Ornithine <=>  (extracellular space)

267. Orotate exchange (EX_orot_e)
   Orotate <=>  (extracellular space)

268. Oxalate exchange (EX_oxa_e)
   Oxalate <=>  (extracellular space)

269. Phenylacetaldehyde exchange (EX_pacald_e)
   Phenylacetaldehyde <=>  (extracellular space)

270. EX pentso3 LPAREN e RPAREN (EX_pentso3_e)
   Pentanesulfonate <=>  (extracellular space)

271. Phosphoenolpyruvate exchange (EX_pep_e)
   Phosphoenolpyruvate <=>  (extracellular space)

272. L-Phenylalanine exchange (EX_phe__L_e)
   L-Phenylalanine <=>  (extracellular space)

273. Protoheme exchange (EX_pheme_e)
   Protoheme <=>  (extracellular space)

274. Phosphate exchange (EX_pi_e)
   Phosphate <=>  (extracellular space)

275. EX pime LPAREN e RPAREN (EX_pime_e)
   Pimelate <=>  (extracellular space)

276. (R)-Pantothenate exchange (EX_pnto__R_e)
   (R)-Pantothenate <=>  (extracellular space)

277. Propionate exchange (EX_ppa_e)
   Propionate (n-C3:0) <=>  (extracellular space)

278. Propanal exchange (EX_ppal_e)
   Propanal <=>  (extracellular space)

279. Propanoyl phosphate exchange (EX_ppap_e)
   Propanoyl phosphate <=>  (extracellular space)

280. Diphosphate exchange (EX_ppi_e)
   Diphosphate <=>  (extracellular space)

281. L-Proline exchange (EX_pro__L_e)
   L-Proline <=>  (extracellular space)

282. L-Prolinylglycine exchange (EX_progly_e)
   L-Prolinylglycine <=>  (extracellular space)

283. EX_prohisglu_e
   Proline-histidine-glutamine tripeptide <=>  (extracellular space)

284. Pentanoate exchange (EX_pta_e)
   Pentanoate <=>  (extracellular space)

285. Putrescine exchange (EX_ptrc_e)
   Putrescine <=>  (extracellular space)

286. Pyoverdine  P putida specific  exchange (EX_pyovd_kt_e)
   Pyoverdine P putida specific <=>  (extracellular space)

287. Pyruvate exchange (EX_pyr_e)
   Pyruvate <=>  (extracellular space)

288. D-Ribose exchange (EX_rib__D_e)
   D-Ribose <=>  (extracellular space)

289. Riboflavin exchange (EX_ribflv_e)
   Riboflavin C17H20N4O6 <=>  (extracellular space)

290. L-Rhamnose exchange (EX_rmn_e)
   L-Rhamnose <=>  (extracellular space)

291. Salmochelin-S2 Exchange (EX_salchs2_e)
   Salmochelin-S2 <=>  (extracellular space)

292. Salmochelin S4 Fe III exchange (EX_salchs4fe_e)
   Salmochelin-S4-Fe-III <=>  (extracellular space)

293. Salmochelin SX exchange (EX_salchsx_e)
   Salmochelin-SX <=>  (extracellular space)

294. Salicin exchange (EX_salcn_e)
   Salicin <=>  (extracellular space)

295. D-Sorbitol exchange (EX_sbt__D_e)
   D-Sorbitol <=>  (extracellular space)

296. Selenate exchange (EX_sel_e)
   Selenate <=>  (extracellular space)

297. D-Serine exchange (EX_ser__D_e)
   D-Serine <=>  (extracellular space)

298. L-Serine exchange (EX_ser__L_e)
   L-Serine <=>  (extracellular space)

299. EX_serglugly_e
   Serine-glutamine-glycine tripeptide <=>  (extracellular space)

300. Selenite exchange (EX_slnt_e)
   Selenite <=>  (extracellular space)

301. Sulfite exchange (EX_so3_e)
   Sulfite <=>  (extracellular space)

302. Sulfate exchange (EX_so4_e)
   Sulfate <=>  (extracellular space)

303. Spermidine exchange (EX_spmd_e)
   Spermidine <=>  (extracellular space)

304. EX_stfrnA_e
   Staphyloferrin A <=>  (extracellular space)

305. EX_stfrnB_e
   Staphyloferrin B <=>  (extracellular space)

306. Succinate exchange (EX_succ_e)
   Succinate <=>  (extracellular space)

307. Sucrose exchange (EX_sucr_e)
   Sucrose <=>  (extracellular space)

308. Sulfoacetate exchange (EX_sulfac_e)
   Sulfoacetate <=>  (extracellular space)

309. Taurine exchange (EX_taur_e)
   Taurine <=>  (extracellular space)

310. Thiocyanate exchange (EX_tcynt_e)
   Thiocyanate <=>  (extracellular space)

311. Thiamin exchange (EX_thm_e)
   Thiamin <=>  (extracellular space)

312. L-Threonine exchange (EX_thr__L_e)
   L-Threonine <=>  (extracellular space)

313. Thymine exchange (EX_thym_e)
   Thymine <=>  (extracellular space)

314. Thymidine exchange (EX_thymd_e)
   Thymidine <=>  (extracellular space)

315. 2 4 6 Trinitrotoluene exchange (EX_tnt_e)
   2 4 6 Trinitrotoluene <=>  (extracellular space)

316. EX tol LPAREN e RPAREN (EX_tol_e)
   Toluene <=>  (extracellular space)

317. Trehalose exchange (EX_tre_e)
   Trehalose <=>  (extracellular space)

318. L-Tryptophan exchange (EX_trp__L_e)
   L-Tryptophan <=>  (extracellular space)

319. Thiosulfate exchange (EX_tsul_e)
   Thiosulfate <=>  (extracellular space)

320. Trithionate Exchange (EX_tton_e)
   Trithionate <=>  (extracellular space)

321. L-Tyrosine exchange (EX_tyr__L_e)
   L-Tyrosine <=>  (extracellular space)

322. EX_uaccg_e
   UDP-N-acetyl-3-O-(1-carboxyvinyl)-D-glucosamine <=>  (extracellular space)

323. Undecaprenyl diphosphate exchange (EX_udcpdp_e)
   Undecaprenyl diphosphate <=>  (extracellular space)

324. Undecaprenyl phosphate exchange (EX_udcpp_e)
   Undecaprenyl phosphate <=>  (extracellular space)

325. UMP exchange (EX_ump_e)
   UMP <=>  (extracellular space)

326. Uracil exchange (EX_ura_e)
   Uracil <=>  (extracellular space)

327. Urate exchange (EX_urate_e)
   Urate <=>  (extracellular space)

328. Uridine exchange (EX_uri_e)
   Uridine <=>  (extracellular space)

329. L-Valine exchange (EX_val__L_e)
   L-Valine <=>  (extracellular space)

330. Xanthine exchange (EX_xan_e)
   Xanthine <=>  (extracellular space)

331. Xanthosine 5'-phosphate exchange (EX_xmp_e)
   Xanthosine 5'-phosphate <=>  (extracellular space)

332. Xanthosine exchange (EX_xtsn_e)
   Xanthosine <=>  (extracellular space)

333. D-Xylose exchange (EX_xyl__D_e)
   D-Xylose <=>  (extracellular space)

334. Zinc exchange (EX_zn2_e)
   Zinc <=>  (extracellular space)